645127.4 (emmamglass/ProbioticsAndWomensHealth): Propanoate metabolism
Organism: Corynebacterium kroppenstedtii DSM 44385
5 reactions and 8 genes.
The model file names no subsystems; reactions are grouped by the subsystem or pathway that their identifiers have in BiGG, VMH, KEGG or MetaCyc, so a group may be only a fragment of its pathway.
Identifiers like ckp:ckrop_1700 are KEGG genes, often of other species, which seem to stand in for this genome's matching genes.

1. 2-Hydroxybutyrate:NAD+ oxidoreductase, EC 1.1.1.27
   2-Hydroxybutyrate + NAD <=> NADH + H+ + 2-Oxobutyrate  (cytosol)
   Genes: ckp:ckrop_1700 or ckp:ckrop_0111

2. Malonyl-Coa:Pyruvate Carboxytransferase, EC 2.1.3.1
   Pyruvate + Malonyl-CoA <=> Acetyl-CoA + Oxaloacetate  (cytosol)
   Genes: ckp:ckrop_0042 or ckp:ckrop_0044 or ckp:ckrop_0043 or ckp:ckrop_0045

3. (S)-2-Methyl-3-oxopropanoyl-CoA:pyruvate carboxyltransferase, EC 2.1.3.1
   Pyruvate + D-methylmalonyl-CoA <=> Oxaloacetate + Propionyl-CoA  (cytosol)
   Genes: ckp:ckrop_0042

4. PTAALT-RXN, EC 2.3.1.-, 2.3.1.222, 2.3.1.8
   Phosphate + Propionyl-CoA <=> CoA + Propionyl phosphate  (cytosol)
   Genes: ckp:ckrop_1687

5. ATP:propanoate phosphotransferase, EC 2.7.2.1, 2.7.2.15
   Propionate + ATP <=> Propionyl phosphate + ADP  (cytosol)
   Genes: ckp:ckrop_1686

Genes: ckp:ckrop_1700, ckp:ckrop_0111, ckp:ckrop_0042, ckp:ckrop_0044, ckp:ckrop_0043, ckp:ckrop_0045, ckp:ckrop_1686, ckp:ckrop_1687